Folate biosynthesis in an organism or community that the file does not name
Subsystem of Longilinea_sp (FreilichLab/Supplementary_methanogenesis), a genome-scale metabolic model of an organism or community that the file does not name. It holds 10 reactions and 6 genes.
The model file names no subsystems; reactions are grouped by the subsystem or pathway that their identifiers have in BiGG, VMH, KEGG or MetaCyc, so a group may be only a fragment of its pathway.

- GTP + H2O => Formamidopyrimidine nucleoside triphosphate in the cytosol_0. GTP 8 9 hydrolase (EC 3.5.4.16), encoded by fig_6666666_929602_peg_2729 or fig_6666666_929602_peg_229 or fig_6666666_929602_peg_2669.
- Formamidopyrimidine nucleoside triphosphate + H2O <=> Formate + H+ + 2,5-Diaminopyrimidine nucleoside triphosphate in the cytosol_0. formamidopyrimidine nucleoside triphosphate amidohydrolase (EC 3.5.4.16), encoded by fig_6666666_929602_peg_2729 or fig_6666666_929602_peg_229 or fig_6666666_929602_peg_2669.
- 2,5-Diaminopyrimidine nucleoside triphosphate <=> 2,5-Diamino-6-(5'-triphosphoryl-3',4'-trihydroxy-2'-oxopentyl)- amino-4-oxopyrimidine in the cytosol_0. 2 5 Diaminopyrimidine nucleoside triphosphate mutase (EC 3.5.4.16), encoded by fig_6666666_929602_peg_2729 or fig_6666666_929602_peg_229 or fig_6666666_929602_peg_2669.
- 2,5-Diamino-6-(5'-triphosphoryl-3',4'-trihydroxy-2'-oxopentyl)- amino-4-oxopyrimidine => 7,8-Dihydroneopterin 3'-triphosphate + H2O in the cytosol_0. 2 Amino 4 hydroxy 6 erythro 1 2 3 trihydroxypropyl dihydropteridine triphosphate hydrolase (EC 3.5.4.16), encoded by fig_6666666_929602_peg_2729 or fig_6666666_929602_peg_229 or fig_6666666_929602_peg_2669.
- 7,8-Dihydroneopterin 3'-triphosphate + 3 H2O => 3 Phosphate + 3 H+ + Dihydroneopterin in the cytosol_0. 2 Amino 4 hydroxy 6 erythro 1 2 3 trihydroxypropyl dihydropteridine triphosphate phosphohydrolase alkaline optimum (EC 3.1.3.1), encoded by fig_6666666_929602_peg_2071.
- Dihydroneopterin => 6-hydroxymethyl dihydropterin + Glycolaldehyde in the cytosol_0. 2 amino 4 hydroxy 6 D erythro 1 2 3 trihydroxypropyl 7 8 dihydropteridine glycolaldehyde lyase (EC 4.1.2.25), no gene assigned.
- ABEE + 6-hydroxymethyl dihydropterin <=> Dihydropteroate + H2O in the cytosol_0. 2 amino 4 hydroxy 6 hydroxymethyl 7 8 dihydropteridine 4 aminobenzoate 2 amino 4 hydroxydihydropteridine 6 methenyltransferase (EC 2.5.1.15), encoded by fig_6666666_929602_peg_2227.
- Dihydropteroate + L-Glutamate + ATP => Phosphate + H+ + ADP + Dihydrofolate in the cytosol_0. 7,8-dihydropteroate:L-glutamate ligase (ADP-forming) (EC 6.3.2.12, 6.3.2.17), encoded by fig_6666666_929602_peg_332.
- 2-Amino-4-hydroxy-6-hydroxymethyl-7-8-dihydropteridinediphosphate + ABEE => Dihydropteroate + PPi in the cytosol_0. 2 amino 4 hydroxy 6 hydroxymethyl 7 8 dihydropteridine diphosphate 4 aminobenzoate 2 amino 4 hydroxydihydropteridine 6 methenyltransferase (EC 2.5.1.15), encoded by fig_6666666_929602_peg_2227.
- L-Glutamate + ATP + Tetrahydrofolate => Phosphate + H+ + THF-L-glutamate + ADP in the cytosol_0. Tetrahydrofolate:L-glutamate gamma-ligase (ADP-forming) (EC 6.3.2.17), encoded by fig_6666666_929602_peg_332.